modelPP_EST (edkerk/pcSecYeastSpecies): Reactions with no subsystem (part 73 of 129)
Organism: Komagataella phaffii GS115
18090 reactions and 849 genes.

reaction | equation | compartment | EC | gene rule | PMID
PAS_chr3_0036_misfold_ERAD_sec_Kar2p_complex: PAS chr3 0036 M9 ERAD misfold sec Kar2p complex | 7 ATP + 7 H2O + PAS_chr3_0036_M9 → 7 ADP + 7 Phosphate + 7 H+ + PAS_chr3_0036_M9_misf | endoplasmic reticulum | - | - | -
PAS_chr3_0036_ERAD2B: PAS chr3 0036 M9 ERAD2B | PAS_chr3_0036_M9_misf → PAS_chr3_0036_M9_misf_G1 | endoplasmic reticulum | - | - | -
PAS_chr3_0036_ERAD3A_sec_Mns1p_complex: PAS_chr3_0036_M9_ER demanosylation_s_ERAD3A_sec_Mns1p_complex | 2 H2O + PAS_chr3_0036_M9_misf_G1 → 2 D-Mannose + PAS_chr3_0036_M9_misf_G2 | endoplasmic reticulum | - | - | -
PAS_chr3_0036_ERAD4A_sec_Mnl1p_Pdi1p_complex: PAS_chr3_0036_M9_ERNG_FL_NG_Htm1p_Pdi1P complex ER demanosylation | 2 H2O + PAS_chr3_0036_M9_misf_G2 → 2 D-Mannose + PAS_chr3_0036_M9_misf_G3 | endoplasmic reticulum | - | - | -
PAS_chr3_0036_ERAD5B: PAS chr3 0036 M9 GPImisfoldII | PAS_chr3_0036_M9_misf_G3 → PAS_chr3_0036_M9_misf_G4 | endoplasmic reticulum | - | - | -
PAS_chr3_0036_ERADL_sec_Ubc6p_Ubc7p_Yos9p_Hrd1p_Hrd3p_Der1p_Usa1p_complex: PAS_chr3_0036_M9_Survaliancecplx formation of misfoled protein_Yos9p_Hrd3p_Hrd1p_Usa1p_Der1p | PAS_chr3_0036_M9_misf_G4 → PAS_chr3_0036_M9_misf_G5 | endoplasmic reticulum | - | - | -
PAS_chr3_0036_cycle_accumulation: PAS chr3 0036 M9 cycle accumulation | PAS_chr3_0036_M9_misf → PAS_chr3_0036_M9_misf2 | endoplasmic reticulum | - | - | -
PAS_chr3_0036_cycle_accumulation_sec_acc_Kar2p_complex: PAS chr3 0036 M9 cycle accumulation sec acc kar2p complex | 70 ATP + 70 H2O + PAS_chr3_0036_M9_misf2 → 70 ADP + 70 Phosphate + 70 H+ + PAS_chr3_0036_M9_misfolding_acc | endoplasmic reticulum | - | - | -
PAS_chr3_0039_folding_c: PAS_chr3_0039 folding into c | PAS_chr3_0039_peptide → PAS_chr3_0039_folding | cytoplasm | - | - | -
PAS_chr3_0039_misfold_c: PAS_chr3_0039 Misfolding | PAS_chr3_0039_folding → PAS_chr3_0039_misfolding | cytoplasm | - | - | -
PAS_chr3_0039_degradation_misfolding_c: PAS_chr3_0039 Misfolding | PAS_chr3_0039_misfolding → PAS_chr3_0039_subunit | cytoplasm | - | - | -
r_PAS_chr3_0039_subunit_degradation | 487 H2O + 487 ATP + PAS_chr3_0039_subunit → 487 H+ + 487 Phosphate + 8 L-Glutamine + 24 L-Glutamate + 487 ADP + 9 L-Methionine + 32 L-Serine + 34 L-Alanine + 24 L-Aspartate + 32 Glycine + 16 L-Asparagine + 12 L-Arginine + 4 L-Tryptophan + 9 L-Phenylalanine + 23 L-Lysine + 4 L-Tyrosine + 20 L-Threonine + 2 L-Cysteine + 47 L-Leucine + 3 L-Histidine + 27 L-Valine + 23 L-Proline + 23 L-Isoleucine | cytoplasm | - | - | -
PAS_chr3_0040_Post_translation_PSTA_sec_RAC_complex | PAS_chr3_0040_peptide → PAS_chr3_0040_translocate_1 | cytoplasm | - | - | -
PAS_chr3_0040_Post_translation_PSTA_sec_Ssa1_Ydj1_Snl1_complex | H2O + ATP + PAS_chr3_0040_translocate_1 → H+ + Phosphate + ADP + PAS_chr3_0040_translocate_2 | cytoplasm | - | - | -
PAS_chr3_0040_Post_translation_PSTA_sec_SEC61SEC63C_complex | PAS_chr3_0040_translocate_2 → PAS_chr3_0040_translocate_3 | cytoplasm | - | - | -
PAS_chr3_0052_folding_c: PAS_chr3_0052 folding into c | PAS_chr3_0052_peptide → PAS_chr3_0052_folding | cytoplasm | - | - | -
PAS_chr3_0052_misfold_c: PAS_chr3_0052 Misfolding | PAS_chr3_0052_folding → PAS_chr3_0052_misfolding | cytoplasm | - | - | -
PAS_chr3_0052_degradation_misfolding_c: PAS_chr3_0052 Misfolding | PAS_chr3_0052_misfolding → PAS_chr3_0052_subunit | cytoplasm | - | - | -
r_PAS_chr3_0052_subunit_degradation | 416 H2O + 416 ATP + PAS_chr3_0052_subunit → 416 H+ + 416 Phosphate + 10 L-Glutamine + 13 L-Glutamate + 416 ADP + 7 L-Methionine + 15 L-Serine + 10 L-Alanine + 25 L-Aspartate + 18 Glycine + 30 L-Asparagine + 7 L-Arginine + L-Tryptophan + 20 L-Phenylalanine + 18 L-Lysine + 15 L-Tyrosine + 22 L-Threonine + 4 L-Cysteine + 36 L-Leucine + 8 L-Histidine + 24 L-Valine + 15 L-Proline + 23 L-Isoleucine | cytoplasm | - | - | -
PAS_chr3_0053_Post_translation_PSTA_sec_RAC_complex | PAS_chr3_0053_peptide → PAS_chr3_0053_translocate_1 | cytoplasm | - | - | -
PAS_chr3_0053_Post_translation_PSTA_sec_Ssa1_Ydj1_Snl1_complex | H2O + ATP + PAS_chr3_0053_translocate_1 → H+ + Phosphate + ADP + PAS_chr3_0053_translocate_2 | cytoplasm | - | - | -
PAS_chr3_0053_Post_translation_PSTA_sec_SEC61SEC63C_complex | PAS_chr3_0053_translocate_2 → PAS_chr3_0053_translocate_3 | cytoplasm | - | - | -
PAS_chr3_0053_OG_EROG_sec_Pmt2p_Pmt5p_Pmt1p_Pmt6p_Pmt4p_complex: PAS_chr3_0053_OG_EROG_Pmt2p_Pmt5p_Pmt1p_Pmt6p_Pmt4p_complex ER O-glycosylation | Dolichyl phosphate D-mannose + PAS_chr3_0053 → Dolichyl phosphate + PAS_chr3_0053_OG_M1 | endoplasmic reticulum | - | - | -
PAS_chr3_0053_ERNG_NG_sec_OSTC_complex: PAS_chr3_0053_OG_M1_ERNG_NG_OSTC_complex ER N-glycosylation | (Glc)3(GlcNAc)2(Man)9(PP-Dol)1 + PAS_chr3_0053_OG_M1 → Dolichyl phosphate + PAS_chr3_0053_OG_M1_G3M9 | endoplasmic reticulum | - | - | -
PAS_chr3_0053_ERNG_FLI_NG_sec_Cwh41p_complex: PAS_chr3_0053_OG_M1_ERNG_FLI_NG_Cwh41p_complex ER Glycan trimming I | H2O + PAS_chr3_0053_OG_M1_G3M9 → D-Glucose + PAS_chr3_0053_OG_M1_G2M9 | endoplasmic reticulum | - | - | -
PAS_chr3_0053_ERNG_FLII_NG_sec_Rot2p_complex: PAS_chr3_0053_OG_M1_ERNG_FLII_NG_Rot2p_complex ER Glycan trimming II | H2O + PAS_chr3_0053_OG_M1_G2M9 → D-Glucose + PAS_chr3_0053_OG_M1_G1M9 | endoplasmic reticulum | - | - | -
PAS_chr3_0053_ERNG_FLIII_NG_sec_Rot2p_complex: PAS_chr3_0053_OG_M1_ERNG_FLIII_NG_Rot2p_complex ER Glycan trimming III | H2O + PAS_chr3_0053_OG_M1_G1M9 → D-Glucose + PAS_chr3_0053_OG_M1_M9 | endoplasmic reticulum | - | - | -
PAS_chr3_0053_ERNG_FLIV_NG_sec_Mns1p_complex: PAS_chr3_0053_OG_M1_ERNG_FLIV_NG_Mns1p_complex ER demanosylation I | H2O + PAS_chr3_0053_OG_M1_M9 → D-Mannose + PAS_chr3_0053_OG_M1_M8 | endoplasmic reticulum | - | - | -
PAS_chr3_0053_COPII_normal_ERGL1A_sec_Sec12p_Sar1p_Sec23p_Sec24p_Erv29p_Bet1p_Bos1p_complex: PAS_chr3_0053_OG_M1_M8_s_COPII_normal_ERGL1A_sec_Sec12p_Sar1p_Sec23p_Sec24p_Erv29p_Bet1p_Bos1p_complex Pre budding complex forming for soluble proteins | H2O + GTP + PAS_chr3_0053_OG_M1_M8 → Phosphate + H+ + GDP + PAS_chr3_0053_OG_M1_M8_COP_coated | endoplasmic reticulum | - | - | -
PAS_chr3_0053_COPII_normal_ERGL1A_sec_Sec12p_Sar1p_Shl23p_Lst1p_Erv29p_Bet1p_Bos1p_complex: PAS_chr3_0053_OG_M1_M8_s_COPII_normal_ERGL1A_sec_Sec12p_Sar1p_Shl23p_Lst1p_Erv29p_Bet1p_Bos1p_complex Pre budding complex forming for soluble proteins | H2O + GTP + PAS_chr3_0053_OG_M1_M8 → Phosphate + H+ + GDP + PAS_chr3_0053_OG_M1_M8_COP_coated | endoplasmic reticulum | - | - | -
PAS_chr3_0053_misfold_ERAD_sec_Kar2p_complex: PAS chr3 0053 OG M1 M9 ERAD misfold sec Kar2p complex | 8 ATP + 8 H2O + PAS_chr3_0053_OG_M1_M9 → 8 ADP + 8 Phosphate + 8 H+ + PAS_chr3_0053_OG_M1_M9_misf | endoplasmic reticulum | - | - | -
PAS_chr3_0053_ERAD2B: PAS chr3 0053 OG M1 M9 ERAD2B | PAS_chr3_0053_OG_M1_M9_misf → PAS_chr3_0053_OG_M1_M9_misf_G1 | endoplasmic reticulum | - | - | -
PAS_chr3_0053_ERAD3A_sec_Mns1p_complex: PAS_chr3_0053_OG_M1_M9_ER demanosylation_s_ERAD3A_sec_Mns1p_complex | H2O + PAS_chr3_0053_OG_M1_M9_misf_G1 → D-Mannose + PAS_chr3_0053_OG_M1_M9_misf_G2 | endoplasmic reticulum | - | - | -
PAS_chr3_0053_ERAD4A_sec_Mnl1p_Pdi1p_complex: PAS_chr3_0053_OG_M1_M9_ERNG_FL_NG_Htm1p_Pdi1P complex ER demanosylation | H2O + PAS_chr3_0053_OG_M1_M9_misf_G2 → D-Mannose + PAS_chr3_0053_OG_M1_M9_misf_G3 | endoplasmic reticulum | - | - | -
PAS_chr3_0053_ERAD5B: PAS chr3 0053 OG M1 M9 GPImisfoldII | PAS_chr3_0053_OG_M1_M9_misf_G3 → PAS_chr3_0053_OG_M1_M9_misf_G4 | endoplasmic reticulum | - | - | -
PAS_chr3_0053_ERADL_sec_Ubc6p_Ubc7p_Yos9p_Hrd1p_Hrd3p_Der1p_Usa1p_complex: PAS_chr3_0053_OG_M1_M9_Survaliancecplx formation of misfoled protein_Yos9p_Hrd3p_Hrd1p_Usa1p_Der1p | PAS_chr3_0053_OG_M1_M9_misf_G4 → PAS_chr3_0053_OG_M1_M9_misf_G5 | endoplasmic reticulum | - | - | -
PAS_chr3_0053_cycle_accumulation: PAS chr3 0053 OG M1 M9 cycle accumulation | PAS_chr3_0053_OG_M1_M9_misf → PAS_chr3_0053_OG_M1_M9_misf2 | endoplasmic reticulum | - | - | -
PAS_chr3_0053_cycle_accumulation_sec_acc_Kar2p_complex: PAS chr3 0053 OG M1 M9 cycle accumulation sec acc kar2p complex | 80 ATP + 80 H2O + PAS_chr3_0053_OG_M1_M9_misf2 → 80 ADP + 80 Phosphate + 80 H+ + PAS_chr3_0053_OG_M1_M9_misfolding_acc | endoplasmic reticulum | - | - | -
PAS_chr3_0062_folding_c: PAS_chr3_0062 folding into c | PAS_chr3_0062_peptide → PAS_chr3_0062_folding | cytoplasm | - | - | -
PAS_chr3_0062_misfold_c: PAS_chr3_0062 Misfolding | PAS_chr3_0062_folding → PAS_chr3_0062_misfolding | cytoplasm | - | - | -
PAS_chr3_0062_degradation_misfolding_c: PAS_chr3_0062 Misfolding | PAS_chr3_0062_misfolding → PAS_chr3_0062_subunit | cytoplasm | - | - | -
r_PAS_chr3_0062_subunit_degradation | 416 H2O + 416 ATP + PAS_chr3_0062_subunit → 416 H+ + 416 Phosphate + 5 L-Glutamine + 15 L-Glutamate + 416 ADP + 9 L-Methionine + 20 L-Serine + 34 L-Alanine + 25 L-Aspartate + 16 Glycine + 19 L-Asparagine + 19 L-Arginine + 8 L-Phenylalanine + 18 L-Lysine + 5 L-Tyrosine + 19 L-Threonine + 6 L-Cysteine + 29 L-Leucine + 6 L-Histidine + 24 L-Valine + 10 L-Proline + 34 L-Isoleucine | cytoplasm | - | - | -
PAS_chr3_0072_Post_translation_PSTA_sec_RAC_complex | PAS_chr3_0072_peptide → PAS_chr3_0072_translocate_1 | cytoplasm | - | - | -
PAS_chr3_0072_Post_translation_PSTA_sec_Ssa1_Ydj1_Snl1_complex | H2O + ATP + PAS_chr3_0072_translocate_1 → H+ + Phosphate + ADP + PAS_chr3_0072_translocate_2 | cytoplasm | - | - | -
PAS_chr3_0072_Post_translation_PSTA_sec_SEC61SEC63C_complex | PAS_chr3_0072_translocate_2 → PAS_chr3_0072_translocate_3 | cytoplasm | - | - | -
PAS_chr3_0073_Post_translation_PSTA_sec_RAC_complex | PAS_chr3_0073_peptide → PAS_chr3_0073_translocate_1 | cytoplasm | - | - | -
PAS_chr3_0073_Post_translation_PSTA_sec_Ssa1_Ydj1_Snl1_complex | H2O + ATP + PAS_chr3_0073_translocate_1 → H+ + Phosphate + ADP + PAS_chr3_0073_translocate_2 | cytoplasm | - | - | -
PAS_chr3_0073_Post_translation_PSTA_sec_SEC61SEC63C_complex | PAS_chr3_0073_translocate_2 → PAS_chr3_0073_translocate_3 | cytoplasm | - | - | -
PAS_chr3_0073_OG_EROG_sec_Pmt2p_Pmt5p_Pmt1p_Pmt6p_Pmt4p_complex: PAS_chr3_0073_OG_EROG_Pmt2p_Pmt5p_Pmt1p_Pmt6p_Pmt4p_complex ER O-glycosylation | Dolichyl phosphate D-mannose + PAS_chr3_0073 → Dolichyl phosphate + PAS_chr3_0073_OG_M1 | endoplasmic reticulum | - | - | -
PAS_chr3_0073_misfold_ERAD_sec_Kar2p_complex: PAS chr3 0073 OG M1 ERAD misfold sec Kar2p complex | 18 ATP + 18 H2O + PAS_chr3_0073_OG_M1 → 18 ADP + 18 Phosphate + 18 H+ + PAS_chr3_0073_OG_M1_misf | endoplasmic reticulum | - | - | -
PAS_chr3_0073_ERAD2B: PAS chr3 0073 OG M1 ERAD2B | PAS_chr3_0073_OG_M1_misf → PAS_chr3_0073_OG_M1_misf_G1 | endoplasmic reticulum | - | - | -
PAS_chr3_0073_ERAD3B: PAS_chr3_0073_OG_M1_ER no real function3 | PAS_chr3_0073_OG_M1_misf_G1 → PAS_chr3_0073_OG_M1_misf_G2 | endoplasmic reticulum | - | - | -
PAS_chr3_0073_ERAD4B: PAS_chr3_0073_OG_M1_ER no real function4 | PAS_chr3_0073_OG_M1_misf_G2 → PAS_chr3_0073_OG_M1_misf_G3 | endoplasmic reticulum | - | - | -
PAS_chr3_0073_ERAD5B: PAS chr3 0073 OG M1 GPImisfoldII | PAS_chr3_0073_OG_M1_misf_G3 → PAS_chr3_0073_OG_M1_misf_G4 | endoplasmic reticulum | - | - | -
PAS_chr3_0073_ERADM_sec_Ubc6p_Ubc7p_Hrd1p_Hrd3p_Der1p_complex: PAS chr3 0073 OG M1 sec Ubc6p Ubc7p Hrd1p Hrd3p Der1p complex | PAS_chr3_0073_OG_M1_misf_G4 → PAS_chr3_0073_OG_M1_misf_G5 | endoplasmic reticulum | - | - | -
PAS_chr3_0073_ERADM2_sec_Ubc6p_Ubc7p_Doa10p_complex: PAS chr3 0073 OG M1 ERADM2 sec Ubc6p Ubc7p Doa10p complex | PAS_chr3_0073_OG_M1_misf_G4 → PAS_chr3_0073_OG_M1_misf_G5 | endoplasmic reticulum | - | - | -
PAS_chr3_0073_cycle_accumulation: PAS chr3 0073 OG M1 cycle accumulation | PAS_chr3_0073_OG_M1_misf → PAS_chr3_0073_OG_M1_misf2 | endoplasmic reticulum | - | - | -
PAS_chr3_0073_cycle_accumulation_sec_acc_Kar2p_complex: PAS chr3 0073 OG M1 cycle accumulation sec acc kar2p complex | 180 ATP + 180 H2O + PAS_chr3_0073_OG_M1_misf2 → 180 ADP + 180 Phosphate + 180 H+ + PAS_chr3_0073_OG_M1_misfolding_acc | endoplasmic reticulum | - | - | -
PAS_chr3_0073_COPII_TransM_ERGL1B_sec_Sec12p_Sar1p_Sec23p_Sec24p_Bet1p_Bos1p_complex: PAS_chr3_0073_OG_M1_COPII_TransM_ERGL1B_sec_Sec12p_Sar1p_Sec23p_Sec24p_Bet1p_Bos1p_complex Pre budding complex forming for soluble proteins | H2O + GTP + PAS_chr3_0073_OG_M1 → Phosphate + H+ + GDP + PAS_chr3_0073_OG_M1_COP_coated | endoplasmic reticulum | - | - | -
PAS_chr3_0073_COPII_TransM_ERGL1B_sec_Sec12p_Sar1p_Shl23p_Lst1p_Bet1p_Bos1p_complex: PAS_chr3_0073_OG_M1_COPII_TransM_ERGL1B_sec_Sec12p_Sar1p_Shl23p_Lst1p_Bet1p_Bos1p_complex Pre budding complex forming for soluble proteins | H2O + GTP + PAS_chr3_0073_OG_M1 → Phosphate + H+ + GDP + PAS_chr3_0073_OG_M1_COP_coated | endoplasmic reticulum | - | - | -
PAS_chr3_0082_folding_c: PAS_chr3_0082 folding into c | PAS_chr3_0082_peptide → PAS_chr3_0082_folding | cytoplasm | - | - | -
PAS_chr3_0082_misfold_c: PAS_chr3_0082 Misfolding | PAS_chr3_0082_folding → PAS_chr3_0082_misfolding | cytoplasm | - | - | -
PAS_chr3_0082_degradation_misfolding_c: PAS_chr3_0082 Misfolding | PAS_chr3_0082_misfolding → PAS_chr3_0082_subunit | cytoplasm | - | - | -
r_PAS_chr3_0082_subunit_degradation | 566 H2O + 566 ATP + PAS_chr3_0082_subunit → 566 H+ + 566 Phosphate + 11 L-Glutamine + 26 L-Glutamate + 566 ADP + 4 L-Methionine + 29 L-Serine + 56 L-Alanine + 29 L-Aspartate + 38 Glycine + 19 L-Asparagine + 12 L-Arginine + 5 L-Tryptophan + 13 L-Phenylalanine + 34 L-Lysine + 14 L-Tyrosine + 21 L-Threonine + 37 L-Leucine + 7 L-Histidine + 31 L-Valine + 19 L-Proline + 32 L-Isoleucine | cytoplasm | - | - | -
PAS_chr3_0085_folding_c: PAS_chr3_0085 folding into c | PAS_chr3_0085_peptide → PAS_chr3_0085_folding | cytoplasm | - | - | -
PAS_chr3_0085_misfold_c: PAS_chr3_0085 Misfolding | PAS_chr3_0085_folding → PAS_chr3_0085_misfolding | cytoplasm | - | - | -
PAS_chr3_0085_degradation_misfolding_c: PAS_chr3_0085 Misfolding | PAS_chr3_0085_misfolding → PAS_chr3_0085_subunit | cytoplasm | - | - | -
r_PAS_chr3_0085_subunit_degradation | 731 H2O + 731 ATP + PAS_chr3_0085_subunit → 731 H+ + 731 Phosphate + 14 L-Glutamine + 42 L-Glutamate + 731 ADP + 18 L-Methionine + 37 L-Serine + 51 L-Alanine + 25 L-Aspartate + 42 Glycine + 22 L-Asparagine + 22 L-Arginine + L-Tryptophan + 18 L-Phenylalanine + 38 L-Lysine + 15 L-Tyrosine + 33 L-Threonine + 5 L-Cysteine + 53 L-Leucine + 17 L-Histidine + 43 L-Valine + 25 L-Proline + 43 L-Isoleucine | cytoplasm | - | - | -
PAS_chr3_0095_folding_c: PAS_chr3_0095 folding into c | PAS_chr3_0095_peptide → PAS_chr3_0095_folding | cytoplasm | - | - | -
PAS_chr3_0095_misfold_c: PAS_chr3_0095 Misfolding | PAS_chr3_0095_folding → PAS_chr3_0095_misfolding | cytoplasm | - | - | -
PAS_chr3_0095_degradation_misfolding_c: PAS_chr3_0095 Misfolding | PAS_chr3_0095_misfolding → PAS_chr3_0095_subunit | cytoplasm | - | - | -
r_PAS_chr3_0095_subunit_degradation | 787 H2O + 787 ATP + PAS_chr3_0095_subunit → 787 H+ + 787 Phosphate + 25 L-Glutamine + 34 L-Glutamate + 787 ADP + 18 L-Methionine + 48 L-Serine + 32 L-Alanine + 34 L-Aspartate + 41 Glycine + 38 L-Asparagine + 18 L-Arginine + 5 L-Tryptophan + 28 L-Phenylalanine + 29 L-Lysine + 27 L-Tyrosine + 33 L-Threonine + 6 L-Cysteine + 54 L-Leucine + 19 L-Histidine + 45 L-Valine + 25 L-Proline + 48 L-Isoleucine | cytoplasm | - | - | -
PAS_chr3_0099_Post_translation_PSTA_sec_RAC_complex | PAS_chr3_0099_peptide → PAS_chr3_0099_translocate_1 | cytoplasm | - | - | -
PAS_chr3_0099_Post_translation_PSTA_sec_Ssa1_Ydj1_Snl1_complex | H2O + ATP + PAS_chr3_0099_translocate_1 → H+ + Phosphate + ADP + PAS_chr3_0099_translocate_2 | cytoplasm | - | - | -
PAS_chr3_0099_Post_translation_PSTA_sec_SEC61SEC63C_complex | PAS_chr3_0099_translocate_2 → PAS_chr3_0099_translocate_3 | cytoplasm | - | - | -
PAS_chr3_0099_OG_EROG_sec_Pmt2p_Pmt5p_Pmt1p_Pmt6p_Pmt4p_complex: PAS_chr3_0099_OG_EROG_Pmt2p_Pmt5p_Pmt1p_Pmt6p_Pmt4p_complex ER O-glycosylation | 2 Dolichyl phosphate D-mannose + PAS_chr3_0099 → 2 Dolichyl phosphate + PAS_chr3_0099_OG_M1 | endoplasmic reticulum | - | - | -
PAS_chr3_0099_misfold_ERAD_sec_Kar2p_complex: PAS chr3 0099 OG M1 ERAD misfold sec Kar2p complex | 10 ATP + 10 H2O + PAS_chr3_0099_OG_M1 → 10 ADP + 10 Phosphate + 10 H+ + PAS_chr3_0099_OG_M1_misf | endoplasmic reticulum | - | - | -
PAS_chr3_0099_ERAD2B: PAS chr3 0099 OG M1 ERAD2B | PAS_chr3_0099_OG_M1_misf → PAS_chr3_0099_OG_M1_misf_G1 | endoplasmic reticulum | - | - | -
PAS_chr3_0099_ERAD3B: PAS_chr3_0099_OG_M1_ER no real function3 | PAS_chr3_0099_OG_M1_misf_G1 → PAS_chr3_0099_OG_M1_misf_G2 | endoplasmic reticulum | - | - | -
PAS_chr3_0099_ERAD4B: PAS_chr3_0099_OG_M1_ER no real function4 | PAS_chr3_0099_OG_M1_misf_G2 → PAS_chr3_0099_OG_M1_misf_G3 | endoplasmic reticulum | - | - | -
PAS_chr3_0099_ERAD5B: PAS chr3 0099 OG M1 GPImisfoldII | PAS_chr3_0099_OG_M1_misf_G3 → PAS_chr3_0099_OG_M1_misf_G4 | endoplasmic reticulum | - | - | -
PAS_chr3_0099_ERADL_sec_Ubc6p_Ubc7p_Yos9p_Hrd1p_Hrd3p_Der1p_Usa1p_complex: PAS_chr3_0099_OG_M1_Survaliancecplx formation of misfoled protein_Yos9p_Hrd3p_Hrd1p_Usa1p_Der1p | PAS_chr3_0099_OG_M1_misf_G4 → PAS_chr3_0099_OG_M1_misf_G5 | endoplasmic reticulum | - | - | -
PAS_chr3_0099_cycle_accumulation: PAS chr3 0099 OG M1 cycle accumulation | PAS_chr3_0099_OG_M1_misf → PAS_chr3_0099_OG_M1_misf2 | endoplasmic reticulum | - | - | -
PAS_chr3_0099_cycle_accumulation_sec_acc_Kar2p_complex: PAS chr3 0099 OG M1 cycle accumulation sec acc kar2p complex | 100 ATP + 100 H2O + PAS_chr3_0099_OG_M1_misf2 → 100 ADP + 100 Phosphate + 100 H+ + PAS_chr3_0099_OG_M1_misfolding_acc | endoplasmic reticulum | - | - | -
PAS_chr3_0099_COPII_TransM_ERGL1B_sec_Sec12p_Sar1p_Sec23p_Sec24p_Bet1p_Bos1p_complex: PAS_chr3_0099_OG_M1_COPII_TransM_ERGL1B_sec_Sec12p_Sar1p_Sec23p_Sec24p_Bet1p_Bos1p_complex Pre budding complex forming for soluble proteins | H2O + GTP + PAS_chr3_0099_OG_M1 → Phosphate + H+ + GDP + PAS_chr3_0099_OG_M1_COP_coated | endoplasmic reticulum | - | - | -
PAS_chr3_0099_COPII_TransM_ERGL1B_sec_Sec12p_Sar1p_Shl23p_Lst1p_Bet1p_Bos1p_complex: PAS_chr3_0099_OG_M1_COPII_TransM_ERGL1B_sec_Sec12p_Sar1p_Shl23p_Lst1p_Bet1p_Bos1p_complex Pre budding complex forming for soluble proteins | H2O + GTP + PAS_chr3_0099_OG_M1 → Phosphate + H+ + GDP + PAS_chr3_0099_OG_M1_COP_coated | endoplasmic reticulum | - | - | -
PAS_chr3_0107_Post_translation_PSTA_sec_RAC_complex | PAS_chr3_0107_peptide → PAS_chr3_0107_translocate_1 | cytoplasm | - | - | -
PAS_chr3_0107_Post_translation_PSTA_sec_Ssa1_Ydj1_Snl1_complex | H2O + ATP + PAS_chr3_0107_translocate_1 → H+ + Phosphate + ADP + PAS_chr3_0107_translocate_2 | cytoplasm | - | - | -
PAS_chr3_0107_Post_translation_PSTA_sec_SEC61SEC63C_complex | PAS_chr3_0107_translocate_2 → PAS_chr3_0107_translocate_3 | cytoplasm | - | - | -
PAS_chr3_0107_OG_EROG_sec_Pmt2p_Pmt5p_Pmt1p_Pmt6p_Pmt4p_complex: PAS_chr3_0107_OG_EROG_Pmt2p_Pmt5p_Pmt1p_Pmt6p_Pmt4p_complex ER O-glycosylation | Dolichyl phosphate D-mannose + PAS_chr3_0107 → Dolichyl phosphate + PAS_chr3_0107_OG_M1 | endoplasmic reticulum | - | - | -
PAS_chr3_0107_misfold_ERAD_sec_Kar2p_complex: PAS chr3 0107 OG M1 ERAD misfold sec Kar2p complex | 12 ATP + 12 H2O + PAS_chr3_0107_OG_M1 → 12 ADP + 12 Phosphate + 12 H+ + PAS_chr3_0107_OG_M1_misf | endoplasmic reticulum | - | - | -
PAS_chr3_0107_ERAD2B: PAS chr3 0107 OG M1 ERAD2B | PAS_chr3_0107_OG_M1_misf → PAS_chr3_0107_OG_M1_misf_G1 | endoplasmic reticulum | - | - | -
PAS_chr3_0107_ERAD3B: PAS_chr3_0107_OG_M1_ER no real function3 | PAS_chr3_0107_OG_M1_misf_G1 → PAS_chr3_0107_OG_M1_misf_G2 | endoplasmic reticulum | - | - | -
PAS_chr3_0107_ERAD4B: PAS_chr3_0107_OG_M1_ER no real function4 | PAS_chr3_0107_OG_M1_misf_G2 → PAS_chr3_0107_OG_M1_misf_G3 | endoplasmic reticulum | - | - | -
PAS_chr3_0107_ERAD5B: PAS chr3 0107 OG M1 GPImisfoldII | PAS_chr3_0107_OG_M1_misf_G3 → PAS_chr3_0107_OG_M1_misf_G4 | endoplasmic reticulum | - | - | -
PAS_chr3_0107_ERADM_sec_Ubc6p_Ubc7p_Hrd1p_Hrd3p_Der1p_complex: PAS chr3 0107 OG M1 sec Ubc6p Ubc7p Hrd1p Hrd3p Der1p complex | PAS_chr3_0107_OG_M1_misf_G4 → PAS_chr3_0107_OG_M1_misf_G5 | endoplasmic reticulum | - | - | -
PAS_chr3_0107_ERADM2_sec_Ubc6p_Ubc7p_Doa10p_complex: PAS chr3 0107 OG M1 ERADM2 sec Ubc6p Ubc7p Doa10p complex | PAS_chr3_0107_OG_M1_misf_G4 → PAS_chr3_0107_OG_M1_misf_G5 | endoplasmic reticulum | - | - | -
PAS_chr3_0107_cycle_accumulation: PAS chr3 0107 OG M1 cycle accumulation | PAS_chr3_0107_OG_M1_misf → PAS_chr3_0107_OG_M1_misf2 | endoplasmic reticulum | - | - | -
PAS_chr3_0107_cycle_accumulation_sec_acc_Kar2p_complex: PAS chr3 0107 OG M1 cycle accumulation sec acc kar2p complex | 120 ATP + 120 H2O + PAS_chr3_0107_OG_M1_misf2 → 120 ADP + 120 Phosphate + 120 H+ + PAS_chr3_0107_OG_M1_misfolding_acc | endoplasmic reticulum | - | - | -
PAS_chr3_0107_COPII_TransM_ERGL1B_sec_Sec12p_Sar1p_Sec23p_Sec24p_Bet1p_Bos1p_complex: PAS_chr3_0107_OG_M1_COPII_TransM_ERGL1B_sec_Sec12p_Sar1p_Sec23p_Sec24p_Bet1p_Bos1p_complex Pre budding complex forming for soluble proteins | H2O + GTP + PAS_chr3_0107_OG_M1 → Phosphate + H+ + GDP + PAS_chr3_0107_OG_M1_COP_coated | endoplasmic reticulum | - | - | -
PAS_chr3_0107_COPII_TransM_ERGL1B_sec_Sec12p_Sar1p_Shl23p_Lst1p_Bet1p_Bos1p_complex: PAS_chr3_0107_OG_M1_COPII_TransM_ERGL1B_sec_Sec12p_Sar1p_Shl23p_Lst1p_Bet1p_Bos1p_complex Pre budding complex forming for soluble proteins | H2O + GTP + PAS_chr3_0107_OG_M1 → Phosphate + H+ + GDP + PAS_chr3_0107_OG_M1_COP_coated | endoplasmic reticulum | - | - | -
PAS_chr3_0124_Post_translation_PSTA_sec_RAC_complex | PAS_chr3_0124_peptide → PAS_chr3_0124_translocate_1 | cytoplasm | - | - | -
PAS_chr3_0124_Post_translation_PSTA_sec_Ssa1_Ydj1_Snl1_complex | H2O + ATP + PAS_chr3_0124_translocate_1 → H+ + Phosphate + ADP + PAS_chr3_0124_translocate_2 | cytoplasm | - | - | -
PAS_chr3_0124_Post_translation_PSTA_sec_SEC61SEC63C_complex | PAS_chr3_0124_translocate_2 → PAS_chr3_0124_translocate_3 | cytoplasm | - | - | -
PAS_chr3_0124_OG_EROG_sec_Pmt2p_Pmt5p_Pmt1p_Pmt6p_Pmt4p_complex: PAS_chr3_0124_OG_EROG_Pmt2p_Pmt5p_Pmt1p_Pmt6p_Pmt4p_complex ER O-glycosylation | Dolichyl phosphate D-mannose + PAS_chr3_0124 → Dolichyl phosphate + PAS_chr3_0124_OG_M1 | endoplasmic reticulum | - | - | -
PAS_chr3_0124_ERNG_NG_sec_OSTC_complex: PAS_chr3_0124_OG_M1_ERNG_NG_OSTC_complex ER N-glycosylation | 2 (Glc)3(GlcNAc)2(Man)9(PP-Dol)1 + PAS_chr3_0124_OG_M1 → 2 Dolichyl phosphate + PAS_chr3_0124_OG_M1_G3M9 | endoplasmic reticulum | - | - | -
PAS_chr3_0124_ERNG_FLI_NG_sec_Cwh41p_complex: PAS_chr3_0124_OG_M1_ERNG_FLI_NG_Cwh41p_complex ER Glycan trimming I | 2 H2O + PAS_chr3_0124_OG_M1_G3M9 → 2 D-Glucose + PAS_chr3_0124_OG_M1_G2M9 | endoplasmic reticulum | - | - | -
PAS_chr3_0124_ERNG_FLII_NG_sec_Rot2p_complex: PAS_chr3_0124_OG_M1_ERNG_FLII_NG_Rot2p_complex ER Glycan trimming II | 2 H2O + PAS_chr3_0124_OG_M1_G2M9 → 2 D-Glucose + PAS_chr3_0124_OG_M1_G1M9 | endoplasmic reticulum | - | - | -
PAS_chr3_0124_ERNG_FLIII_NG_sec_Rot2p_complex: PAS_chr3_0124_OG_M1_ERNG_FLIII_NG_Rot2p_complex ER Glycan trimming III | 2 H2O + PAS_chr3_0124_OG_M1_G1M9 → 2 D-Glucose + PAS_chr3_0124_OG_M1_M9 | endoplasmic reticulum | - | - | -
PAS_chr3_0124_ERNG_FLIV_NG_sec_Mns1p_complex: PAS_chr3_0124_OG_M1_ERNG_FLIV_NG_Mns1p_complex ER demanosylation I | 2 H2O + PAS_chr3_0124_OG_M1_M9 → 2 D-Mannose + PAS_chr3_0124_OG_M1_M8 | endoplasmic reticulum | - | - | -
PAS_chr3_0124_COPII_TransM_ERGL1B_sec_Sec12p_Sar1p_Sec23p_Sec24p_Bet1p_Bos1p_complex: PAS_chr3_0124_OG_M1_M8_COPII_TransM_ERGL1B_sec_Sec12p_Sar1p_Sec23p_Sec24p_Bet1p_Bos1p_complex Pre budding complex forming for soluble proteins | H2O + GTP + PAS_chr3_0124_OG_M1_M8 → Phosphate + H+ + GDP + PAS_chr3_0124_OG_M1_M8_COP_coated | endoplasmic reticulum | - | - | -
PAS_chr3_0124_COPII_TransM_ERGL1B_sec_Sec12p_Sar1p_Shl23p_Lst1p_Bet1p_Bos1p_complex: PAS_chr3_0124_OG_M1_M8_COPII_TransM_ERGL1B_sec_Sec12p_Sar1p_Shl23p_Lst1p_Bet1p_Bos1p_complex Pre budding complex forming for soluble proteins | H2O + GTP + PAS_chr3_0124_OG_M1_M8 → Phosphate + H+ + GDP + PAS_chr3_0124_OG_M1_M8_COP_coated | endoplasmic reticulum | - | - | -
PAS_chr3_0124_misfold_ERAD_sec_Kar2p_complex: PAS chr3 0124 OG M1 M9 ERAD misfold sec Kar2p complex | 12 ATP + 12 H2O + PAS_chr3_0124_OG_M1_M9 → 12 ADP + 12 Phosphate + 12 H+ + PAS_chr3_0124_OG_M1_M9_misf | endoplasmic reticulum | - | - | -
PAS_chr3_0124_ERAD2B: PAS chr3 0124 OG M1 M9 ERAD2B | PAS_chr3_0124_OG_M1_M9_misf → PAS_chr3_0124_OG_M1_M9_misf_G1 | endoplasmic reticulum | - | - | -
PAS_chr3_0124_ERAD3A_sec_Mns1p_complex: PAS_chr3_0124_OG_M1_M9_ER demanosylation_s_ERAD3A_sec_Mns1p_complex | 2 H2O + PAS_chr3_0124_OG_M1_M9_misf_G1 → 2 D-Mannose + PAS_chr3_0124_OG_M1_M9_misf_G2 | endoplasmic reticulum | - | - | -
PAS_chr3_0124_ERAD4A_sec_Mnl1p_Pdi1p_complex: PAS_chr3_0124_OG_M1_M9_ERNG_FL_NG_Htm1p_Pdi1P complex ER demanosylation | 2 H2O + PAS_chr3_0124_OG_M1_M9_misf_G2 → 2 D-Mannose + PAS_chr3_0124_OG_M1_M9_misf_G3 | endoplasmic reticulum | - | - | -
PAS_chr3_0124_ERAD5B: PAS chr3 0124 OG M1 M9 GPImisfoldII | PAS_chr3_0124_OG_M1_M9_misf_G3 → PAS_chr3_0124_OG_M1_M9_misf_G4 | endoplasmic reticulum | - | - | -
PAS_chr3_0124_ERADM_sec_Ubc6p_Ubc7p_Hrd1p_Hrd3p_Der1p_complex: PAS chr3 0124 OG M1 M9 sec Ubc6p Ubc7p Hrd1p Hrd3p Der1p complex | PAS_chr3_0124_OG_M1_M9_misf_G4 → PAS_chr3_0124_OG_M1_M9_misf_G5 | endoplasmic reticulum | - | - | -
PAS_chr3_0124_ERADM2_sec_Ubc6p_Ubc7p_Doa10p_complex: PAS chr3 0124 OG M1 M9 ERADM2 sec Ubc6p Ubc7p Doa10p complex | PAS_chr3_0124_OG_M1_M9_misf_G4 → PAS_chr3_0124_OG_M1_M9_misf_G5 | endoplasmic reticulum | - | - | -
PAS_chr3_0124_cycle_accumulation: PAS chr3 0124 OG M1 M9 cycle accumulation | PAS_chr3_0124_OG_M1_M9_misf → PAS_chr3_0124_OG_M1_M9_misf2 | endoplasmic reticulum | - | - | -
PAS_chr3_0124_cycle_accumulation_sec_acc_Kar2p_complex: PAS chr3 0124 OG M1 M9 cycle accumulation sec acc kar2p complex | 120 ATP + 120 H2O + PAS_chr3_0124_OG_M1_M9_misf2 → 120 ADP + 120 Phosphate + 120 H+ + PAS_chr3_0124_OG_M1_M9_misfolding_acc | endoplasmic reticulum | - | - | -
PAS_chr3_0144_folding_c: PAS_chr3_0144 folding into c | PAS_chr3_0144_peptide → PAS_chr3_0144_folding | cytoplasm | - | - | -
PAS_chr3_0144_misfold_c: PAS_chr3_0144 Misfolding | PAS_chr3_0144_folding → PAS_chr3_0144_misfolding | cytoplasm | - | - | -
PAS_chr3_0144_degradation_misfolding_c: PAS_chr3_0144 Misfolding | PAS_chr3_0144_misfolding → PAS_chr3_0144_subunit | cytoplasm | - | - | -
r_PAS_chr3_0144_subunit_degradation | 765 H2O + 765 ATP + PAS_chr3_0144_subunit → 765 H+ + 765 Phosphate + 26 L-Glutamine + 40 L-Glutamate + 765 ADP + 13 L-Methionine + 31 L-Serine + 43 L-Alanine + 36 L-Aspartate + 29 Glycine + 32 L-Asparagine + 26 L-Arginine + 4 L-Tryptophan + 27 L-Phenylalanine + 39 L-Lysine + 17 L-Tyrosine + 41 L-Threonine + 9 L-Cysteine + 59 L-Leucine + 8 L-Histidine + 35 L-Valine + 32 L-Proline + 43 L-Isoleucine | cytoplasm | - | - | -
PAS_chr3_0156_folding_c: PAS_chr3_0156 folding into c | PAS_chr3_0156_peptide → PAS_chr3_0156_folding | cytoplasm | - | - | -
PAS_chr3_0156_misfold_c: PAS_chr3_0156 Misfolding | PAS_chr3_0156_folding → PAS_chr3_0156_misfolding | cytoplasm | - | - | -
PAS_chr3_0156_degradation_misfolding_c: PAS_chr3_0156 Misfolding | PAS_chr3_0156_misfolding → PAS_chr3_0156_subunit | cytoplasm | - | - | -
r_PAS_chr3_0156_subunit_degradation | 315 H2O + 315 ATP + PAS_chr3_0156_subunit → 315 H+ + 315 Phosphate + 7 L-Glutamine + 12 L-Glutamate + 315 ADP + 5 L-Methionine + 17 L-Serine + 16 L-Alanine + 13 L-Aspartate + 17 Glycine + 7 L-Asparagine + 11 L-Arginine + 3 L-Tryptophan + 7 L-Phenylalanine + 15 L-Lysine + 4 L-Tyrosine + 13 L-Threonine + 2 L-Cysteine + 29 L-Leucine + 6 L-Histidine + 23 L-Valine + 15 L-Proline + 22 L-Isoleucine | cytoplasm | - | - | -
PAS_chr3_0165_folding_c: PAS_chr3_0165 folding into c | PAS_chr3_0165_peptide → PAS_chr3_0165_folding | cytoplasm | - | - | -
PAS_chr3_0165_misfold_c: PAS_chr3_0165 Misfolding | PAS_chr3_0165_folding → PAS_chr3_0165_misfolding | cytoplasm | - | - | -
PAS_chr3_0165_degradation_misfolding_c: PAS_chr3_0165 Misfolding | PAS_chr3_0165_misfolding → PAS_chr3_0165_subunit | cytoplasm | - | - | -
r_PAS_chr3_0165_subunit_degradation | 529 H2O + 529 ATP + PAS_chr3_0165_subunit → 529 H+ + 529 Phosphate + 21 L-Glutamine + 22 L-Glutamate + 529 ADP + 10 L-Methionine + 29 L-Serine + 24 L-Alanine + 36 L-Aspartate + 22 Glycine + 7 L-Asparagine + 13 L-Arginine + 2 L-Tryptophan + 34 L-Phenylalanine + 37 L-Lysine + 11 L-Tyrosine + 27 L-Threonine + 3 L-Cysteine + 28 L-Leucine + 11 L-Histidine + 24 L-Valine + 21 L-Proline + 26 L-Isoleucine | cytoplasm | - | - | -
PAS_chr3_0166_folding_c: PAS_chr3_0166 folding into c | PAS_chr3_0166_peptide → PAS_chr3_0166_folding | cytoplasm | - | - | -
PAS_chr3_0166_misfold_c: PAS_chr3_0166 Misfolding | PAS_chr3_0166_folding → PAS_chr3_0166_misfolding | cytoplasm | - | - | -
PAS_chr3_0166_degradation_misfolding_c: PAS_chr3_0166 Misfolding | PAS_chr3_0166_misfolding → PAS_chr3_0166_subunit | cytoplasm | - | - | -
r_PAS_chr3_0166_subunit_degradation | 854 H2O + 854 ATP + PAS_chr3_0166_subunit → 854 H+ + 854 Phosphate + 28 L-Glutamine + 46 L-Glutamate + 854 ADP + 19 L-Methionine + 37 L-Serine + 47 L-Alanine + 37 L-Aspartate + 41 Glycine + 26 L-Asparagine + 30 L-Arginine + 7 L-Tryptophan + 33 L-Phenylalanine + 51 L-Lysine + 27 L-Tyrosine + 32 L-Threonine + 2 L-Cysteine + 77 L-Leucine + 13 L-Histidine + 38 L-Valine + 26 L-Proline + 41 L-Isoleucine | cytoplasm | - | - | -
PAS_chr3_0167_folding_c: PAS_chr3_0167 folding into c | PAS_chr3_0167_peptide → PAS_chr3_0167_folding | cytoplasm | - | - | -
PAS_chr3_0167_misfold_c: PAS_chr3_0167 Misfolding | PAS_chr3_0167_folding → PAS_chr3_0167_misfolding | cytoplasm | - | - | -
PAS_chr3_0167_degradation_misfolding_c: PAS_chr3_0167 Misfolding | PAS_chr3_0167_misfolding → PAS_chr3_0167_subunit | cytoplasm | - | - | -
r_PAS_chr3_0167_subunit_degradation | 267 H2O + 267 ATP + PAS_chr3_0167_subunit → 267 H+ + 267 Phosphate + 7 L-Glutamine + 17 L-Glutamate + 267 ADP + 9 L-Methionine + 10 L-Serine + 16 L-Alanine + 15 L-Aspartate + 14 Glycine + 7 L-Asparagine + 15 L-Arginine + 4 L-Phenylalanine + 9 L-Lysine + 5 L-Tyrosine + 14 L-Threonine + 5 L-Cysteine + 21 L-Leucine + 4 L-Histidine + 13 L-Valine + 9 L-Proline + 13 L-Isoleucine | cytoplasm | - | - | -
PAS_chr3_0177_Post_translation_PSTA_sec_RAC_complex | PAS_chr3_0177_peptide → PAS_chr3_0177_translocate_1 | cytoplasm | - | - | -
PAS_chr3_0177_Post_translation_PSTA_sec_Ssa1_Ydj1_Snl1_complex | H2O + ATP + PAS_chr3_0177_translocate_1 → H+ + Phosphate + ADP + PAS_chr3_0177_translocate_2 | cytoplasm | - | - | -
PAS_chr3_0177_Post_translation_PSTA_sec_SEC61SEC63C_complex | PAS_chr3_0177_translocate_2 → PAS_chr3_0177_translocate_3 | cytoplasm | - | - | -
PAS_chr3_0184_co_translation_TC_sec_SRPC_complex: PAS_chr3_0184 signal peptide recognition | PAS_chr3_0184_peptide → PAS_chr3_0184_translocate_1 | cytoplasm | - | - | -
PAS_chr3_0184_co_translation_TC_sec_SRC_complex: PAS_chr3_0184 signal peptide recognition | PAS_chr3_0184_translocate_1 → PAS_chr3_0184_translocate_2 | cytoplasm | - | - | -
PAS_chr3_0184_co_translation_TC_sec_SEC61C_complex: Biding of PAS_chr3_0184-SRPC-SRC to the translocator SEC61C SRCPC and SRC dissociation | 2 H2O + 2 GTP + PAS_chr3_0184_translocate_2 → H+ + 2 Phosphate + 2 GDP + PAS_chr3_0184_translocate_3 | cytoplasm | - | - | -
PAS_chr3_0184_co_translation_TC_sec_SSH1C_complex: Biding of PAS_chr3_0184-SRPC-SRC to the translocator SEC61C alternative SRCPC and SRC dissociation | 2 H2O + 2 GTP + PAS_chr3_0184_translocate_2 → H+ + 2 Phosphate + 2 GDP + PAS_chr3_0184_translocate_3 | cytoplasm | - | - | -
PAS_chr3_0184_OG_EROG_sec_Pmt2p_Pmt5p_Pmt1p_Pmt6p_Pmt4p_complex: PAS_chr3_0184_OG_EROG_Pmt2p_Pmt5p_Pmt1p_Pmt6p_Pmt4p_complex ER O-glycosylation | Dolichyl phosphate D-mannose + PAS_chr3_0184 → Dolichyl phosphate + PAS_chr3_0184_OG_M1 | endoplasmic reticulum | - | - | -
PAS_chr3_0184_ERNG_NG_sec_OSTC_complex: PAS_chr3_0184_OG_M1_ERNG_NG_OSTC_complex ER N-glycosylation | (Glc)3(GlcNAc)2(Man)9(PP-Dol)1 + PAS_chr3_0184_OG_M1 → Dolichyl phosphate + PAS_chr3_0184_OG_M1_G3M9 | endoplasmic reticulum | - | - | -
PAS_chr3_0184_ERNG_FLI_NG_sec_Cwh41p_complex: PAS_chr3_0184_OG_M1_ERNG_FLI_NG_Cwh41p_complex ER Glycan trimming I | H2O + PAS_chr3_0184_OG_M1_G3M9 → D-Glucose + PAS_chr3_0184_OG_M1_G2M9 | endoplasmic reticulum | - | - | -
PAS_chr3_0184_ERNG_FLII_NG_sec_Rot2p_complex: PAS_chr3_0184_OG_M1_ERNG_FLII_NG_Rot2p_complex ER Glycan trimming II | H2O + PAS_chr3_0184_OG_M1_G2M9 → D-Glucose + PAS_chr3_0184_OG_M1_G1M9 | endoplasmic reticulum | - | - | -
PAS_chr3_0184_ERNG_FLIII_NG_sec_Rot2p_complex: PAS_chr3_0184_OG_M1_ERNG_FLIII_NG_Rot2p_complex ER Glycan trimming III | H2O + PAS_chr3_0184_OG_M1_G1M9 → D-Glucose + PAS_chr3_0184_OG_M1_M9 | endoplasmic reticulum | - | - | -
PAS_chr3_0184_ERNG_FLIV_NG_sec_Mns1p_complex: PAS_chr3_0184_OG_M1_ERNG_FLIV_NG_Mns1p_complex ER demanosylation I | H2O + PAS_chr3_0184_OG_M1_M9 → D-Mannose + PAS_chr3_0184_OG_M1_M8 | endoplasmic reticulum | - | - | -
PAS_chr3_0184_COPII_TransM_ERGL1B_sec_Sec12p_Sar1p_Sec23p_Sec24p_Bet1p_Bos1p_complex: PAS_chr3_0184_OG_M1_M8_COPII_TransM_ERGL1B_sec_Sec12p_Sar1p_Sec23p_Sec24p_Bet1p_Bos1p_complex Pre budding complex forming for soluble proteins | H2O + GTP + PAS_chr3_0184_OG_M1_M8 → Phosphate + H+ + GDP + PAS_chr3_0184_OG_M1_M8_COP_coated | endoplasmic reticulum | - | - | -
PAS_chr3_0184_COPII_TransM_ERGL1B_sec_Sec12p_Sar1p_Shl23p_Lst1p_Bet1p_Bos1p_complex: PAS_chr3_0184_OG_M1_M8_COPII_TransM_ERGL1B_sec_Sec12p_Sar1p_Shl23p_Lst1p_Bet1p_Bos1p_complex Pre budding complex forming for soluble proteins | H2O + GTP + PAS_chr3_0184_OG_M1_M8 → Phosphate + H+ + GDP + PAS_chr3_0184_OG_M1_M8_COP_coated | endoplasmic reticulum | - | - | -
PAS_chr3_0184_misfold_ERAD_sec_Kar2p_complex: PAS chr3 0184 OG M1 M9 ERAD misfold sec Kar2p complex | 12 ATP + 12 H2O + PAS_chr3_0184_OG_M1_M9 → 12 ADP + 12 Phosphate + 12 H+ + PAS_chr3_0184_OG_M1_M9_misf | endoplasmic reticulum | - | - | -
PAS_chr3_0184_ERAD2B: PAS chr3 0184 OG M1 M9 ERAD2B | PAS_chr3_0184_OG_M1_M9_misf → PAS_chr3_0184_OG_M1_M9_misf_G1 | endoplasmic reticulum | - | - | -
PAS_chr3_0184_ERAD3A_sec_Mns1p_complex: PAS_chr3_0184_OG_M1_M9_ER demanosylation_s_ERAD3A_sec_Mns1p_complex | H2O + PAS_chr3_0184_OG_M1_M9_misf_G1 → D-Mannose + PAS_chr3_0184_OG_M1_M9_misf_G2 | endoplasmic reticulum | - | - | -
PAS_chr3_0184_ERAD4A_sec_Mnl1p_Pdi1p_complex: PAS_chr3_0184_OG_M1_M9_ERNG_FL_NG_Htm1p_Pdi1P complex ER demanosylation | H2O + PAS_chr3_0184_OG_M1_M9_misf_G2 → D-Mannose + PAS_chr3_0184_OG_M1_M9_misf_G3 | endoplasmic reticulum | - | - | -
PAS_chr3_0184_ERAD5B: PAS chr3 0184 OG M1 M9 GPImisfoldII | PAS_chr3_0184_OG_M1_M9_misf_G3 → PAS_chr3_0184_OG_M1_M9_misf_G4 | endoplasmic reticulum | - | - | -
PAS_chr3_0184_ERADL_sec_Ubc6p_Ubc7p_Yos9p_Hrd1p_Hrd3p_Der1p_Usa1p_complex: PAS_chr3_0184_OG_M1_M9_Survaliancecplx formation of misfoled protein_Yos9p_Hrd3p_Hrd1p_Usa1p_Der1p | PAS_chr3_0184_OG_M1_M9_misf_G4 → PAS_chr3_0184_OG_M1_M9_misf_G5 | endoplasmic reticulum | - | - | -
PAS_chr3_0184_cycle_accumulation: PAS chr3 0184 OG M1 M9 cycle accumulation | PAS_chr3_0184_OG_M1_M9_misf → PAS_chr3_0184_OG_M1_M9_misf2 | endoplasmic reticulum | - | - | -
PAS_chr3_0184_cycle_accumulation_sec_acc_Kar2p_complex: PAS chr3 0184 OG M1 M9 cycle accumulation sec acc kar2p complex | 120 ATP + 120 H2O + PAS_chr3_0184_OG_M1_M9_misf2 → 120 ADP + 120 Phosphate + 120 H+ + PAS_chr3_0184_OG_M1_M9_misfolding_acc | endoplasmic reticulum | - | - | -
PAS_chr3_0188_folding_c: PAS_chr3_0188 folding into c | PAS_chr3_0188_peptide → PAS_chr3_0188_folding | cytoplasm | - | - | -
PAS_chr3_0188_misfold_c: PAS_chr3_0188 Misfolding | PAS_chr3_0188_folding → PAS_chr3_0188_misfolding | cytoplasm | - | - | -
PAS_chr3_0188_degradation_misfolding_c: PAS_chr3_0188 Misfolding | PAS_chr3_0188_misfolding → PAS_chr3_0188_subunit | cytoplasm | - | - | -
r_PAS_chr3_0188_subunit_degradation | 728 H2O + 728 ATP + PAS_chr3_0188_subunit → 728 H+ + 728 Phosphate + 22 L-Glutamine + 34 L-Glutamate + 728 ADP + 11 L-Methionine + 40 L-Serine + 45 L-Alanine + 30 L-Aspartate + 42 Glycine + 25 L-Asparagine + 18 L-Arginine + 6 L-Tryptophan + 28 L-Phenylalanine + 35 L-Lysine + 12 L-Tyrosine + 32 L-Threonine + 3 L-Cysteine + 53 L-Leucine + 12 L-Histidine + 46 L-Valine + 24 L-Proline + 43 L-Isoleucine | cytoplasm | - | - | -
PAS_chr3_0198_Post_translation_PSTA_sec_RAC_complex | PAS_chr3_0198_peptide → PAS_chr3_0198_translocate_1 | cytoplasm | - | - | -
PAS_chr3_0198_Post_translation_PSTA_sec_Ssa1_Ydj1_Snl1_complex | H2O + ATP + PAS_chr3_0198_translocate_1 → H+ + Phosphate + ADP + PAS_chr3_0198_translocate_2 | cytoplasm | - | - | -
PAS_chr3_0198_Post_translation_PSTA_sec_SEC61SEC63C_complex | PAS_chr3_0198_translocate_2 → PAS_chr3_0198_translocate_3 | cytoplasm | - | - | -
PAS_chr3_0199_folding_c: PAS_chr3_0199 folding into c | PAS_chr3_0199_peptide → PAS_chr3_0199_folding | cytoplasm | - | - | -
PAS_chr3_0199_misfold_c: PAS_chr3_0199 Misfolding | PAS_chr3_0199_folding → PAS_chr3_0199_misfolding | cytoplasm | - | - | -
PAS_chr3_0199_degradation_misfolding_c: PAS_chr3_0199 Misfolding | PAS_chr3_0199_misfolding → PAS_chr3_0199_subunit | cytoplasm | - | - | -
r_PAS_chr3_0199_subunit_degradation | 687 H2O + 687 ATP + PAS_chr3_0199_subunit → 687 H+ + 687 Phosphate + 20 L-Glutamine + 30 L-Glutamate + 687 ADP + 10 L-Methionine + 45 L-Serine + 28 L-Alanine + 35 L-Aspartate + 26 Glycine + 29 L-Asparagine + 25 L-Arginine + 6 L-Tryptophan + 23 L-Phenylalanine + 36 L-Lysine + 27 L-Tyrosine + 34 L-Threonine + 7 L-Cysteine + 52 L-Leucine + 11 L-Histidine + 27 L-Valine + 20 L-Proline + 39 L-Isoleucine | cytoplasm | - | - | -
PAS_chr3_0215_Post_translation_PSTA_sec_RAC_complex | PAS_chr3_0215_peptide → PAS_chr3_0215_translocate_1 | cytoplasm | - | - | -
PAS_chr3_0215_Post_translation_PSTA_sec_Ssa1_Ydj1_Snl1_complex | H2O + ATP + PAS_chr3_0215_translocate_1 → H+ + Phosphate + ADP + PAS_chr3_0215_translocate_2 | cytoplasm | - | - | -
PAS_chr3_0215_Post_translation_PSTA_sec_SEC61SEC63C_complex | PAS_chr3_0215_translocate_2 → PAS_chr3_0215_translocate_3 | cytoplasm | - | - | -
PAS_chr3_0216_folding_c: PAS_chr3_0216 folding into c | PAS_chr3_0216_peptide → PAS_chr3_0216_folding | cytoplasm | - | - | -